pyrimidine deoxyribonucleotides de novo biosynthesis I in Lancefieldella rimae ATCC 49626
Subsystem of Generated by homology with MetaCyc database (JunGeng/Microbiota-D3), a genome-scale metabolic model of Lancefieldella rimae ATCC 49626. It holds 5 reactions and 4 genes.

- dUTP + H2O → dUMP + diphosphate + H+ in the system. dUTP diphosphatase;dUTP pyrophosphohydrolase;deoxyuridine 5'-triphosphate nucleotidohydrolase;deoxyuridine triphosphatase (EC 3.6.1.23, 3.6.1.9), encoded by dut. Rhea 10249; KEGG R02100.
- dUMP + (-)CH2H4folate → DIHYDROFOLATE-GLU-N + dTMP in the system. dTMP synthase;thymidylate synthase;5,10-methylenetetrahydrofolate:dUMP C-methyltransferase (EC 2.1.1.45), encoded by thyA. Rhea 12105; KEGG R02101.
- ATP + dTMP → ADP + dTDP in the system. thymidylate kinase;dTMP kinase (EC 2.7.4.12, 2.7.4.13, 2.7.4.9), encoded by WP_040324670.1. Rhea 13518; KEGG R02094.
- ATP + dTDP → ADP + dTTP in the system. dTDP kinase (EC 2.7.4.6), encoded by ATORI0001_RS04995. Rhea 27683; KEGG R02093.
- ATP + dCDP → ADP + dCTP in the system. dCDP kinase (EC 2.7.4.6), encoded by ATORI0001_RS04995. Rhea 27679; KEGG R02326.

Genes: dut, WP_040324670.1, ATORI0001_RS04995, thyA